One subsystem of AGORA2 Cutibacterium acnes SK137, a genome-scale metabolic model of Cutibacterium acnes SK137, version 2.01: 9 reactions and 10 genes.

- Acetyl-CoA + L-glutamate -> N-acetyl-L-glutamate(2-) + CoA + H+ in the cytosol. N-acetylglutamate synthase (EC 2.3.1.1), encoded by 553199.9.1380_19_1.peg or 553199.9.1380_19_1.peg.
- N(2)-acetyl-L-ornithine + H2O <-> Acetate + Ornithine in the cytosol. Acetylornithine deacetylase, reversible (EC 3.5.1.14, 3.5.1.16), encoded by 553199.9.1378_8.peg.
- L-arginine + Glycine <-> guanidinoacetic acid + Ornithine in the cytosol. Glycine Amidinotransferase, Cytosolic (EC 2.1.4.1), encoded by WP_002520051.1 or HMPREF0675_RS02420.
- Carbamoyl phosphate + Ornithine <-> L-citrulline + H+ + phosphate in the cytosol. ornithine carbamoyltransferase (EC 2.1.3.3), encoded by 553199.9.635_21.peg.
- H+ + Ornithine -> CO2 + Putrescine in the cytosol. Ornithine Decarboxylase (EC 4.1.1.17), encoded by WP_002516817.1 or HMPREF0675_RS06435.
- S-Adenosylmethioninamine + Putrescine -> 5-Methylthioadenosine + H+ + Spermidine in the cytosol. Spermidine Synthase (EC 2.5.1.16), encoded by WP_002519472.1.
- 2-acetamido-5-oxopentanoate + NADP+ + phosphate <-> N-acetyl-L-gamma-glutamyl phosphate(3-) + H+ + NADPH in the cytosol. N-acetyl-g-glutamyl-phosphate reductase (EC 1.2.1.38), encoded by 553199.9.1379.peg.
- L-arginine + H2O -> Ornithine + Urea in the cytosol. Arginase (EC 3.5.3.1), encoded by WP_002519715.1.
- L-Glutamate 5-semialdehyde -> 1-Pyrroline-5-carboxylate + H2O + H+ in the cytosol. L-Glutamate 5-Semialdehyde Dehydratase (Spontaneous), no gene assigned.

Subsystem: Urea cycle